A KEGG organism pathway
Organism: Blautia parvula (Prokaryotes > Bacteria > Clostridia > Blautia) (part 6 of 6)
Genes are placed on KEGG's reference pathway by orthology. The organism may not use every step.

Further reactions
* Stachyose <=> D-Gal alpha 1->6D-Gal alpha 1->6D-Glucose. Stachyose + H2O <=> D-Gal alpha 1->6D-Gal alpha 1->6D-Glucose + D-Fructose (R03635, EC 3.2.1.26). Catalysed by beta-fructofuranosidase: LC508_12695, LC508_25255, LC508_27745.
* D-Gal alpha 1->6D-Gal alpha 1->6D-Glucose <=> D-Galactose. D-Gal alpha 1->6D-Gal alpha 1->6D-Glucose + H2O <=> D-Galactose + Melibiose (R05549, EC 3.2.1.22). Catalysed by alpha-galactosidase: LC508_19145, LC508_21515; alpha-galactosidase: LC508_19265, LC508_19355, LC508_21150.
* Raffinose <=> Stachyose. Stachyose + H2O <=> Raffinose + D-Galactose (R03634, EC 3.2.1.22). Catalysed by alpha-galactosidase: LC508_19145, LC508_21515; alpha-galactosidase: LC508_19265, LC508_19355, LC508_21150.
* sn-Glycerol 3-phosphate <=> Glycerone phosphate. sn-Glycerol 3-phosphate + NAD+ <=> Glycerone phosphate + NADH + H+ (R00842, EC 1.1.1.94). Catalysed by glycerol-3-phosphate dehydrogenase (NAD(P)+): LC508_02700.
* sn-Glycerol 3-phosphate <=> Glycerone phosphate. sn-Glycerol 3-phosphate + NADP+ <=> Glycerone phosphate + NADPH + H+ (R00844, EC 1.1.1.94). Catalysed by glycerol-3-phosphate dehydrogenase (NAD(P)+): LC508_02700.
* sn-Glycerol 3-phosphate <=> Glycerol. ATP + Glycerol <=> ADP + sn-Glycerol 3-phosphate (R00847, EC 2.7.1.30). Catalysed by glycerol kinase: glpK (LC508_01990), glpK (LC508_25875).
* sn-Glycerol 3-phosphate <=> Glycerone phosphate. sn-Glycerol 3-phosphate + FAD <=> Glycerone phosphate + FADH2 (R00848, EC 1.1.5.3). Catalysed by glycerol-3-phosphate dehydrogenase: LC508_08425.
* sn-Glycerol 3-phosphate <=> 1-Acyl-sn-glycerol 3-phosphate. Acyl phosphate + sn-Glycerol 3-phosphate <=> 1-Acyl-sn-glycerol 3-phosphate + Orthophosphate (R12241, EC 2.3.1.275). Catalysed by acyl phosphate:glycerol-3-phosphate acyltransferase: plsY (LC508_02695).
* 1,2-Diacyl-sn-glycerol <=> Phosphatidate. ATP + 1,2-Diacyl-sn-glycerol <=> ADP + Phosphatidate (R02240, EC 2.7.1.107). Catalysed by diacylglycerol kinase (ATP): LC508_14020.
* 1,2-Diacyl-sn-glycerol <=> 1,2-Diacyl-3-alpha-D-glucosyl-sn-glycerol. UDP-glucose + 1,2-Diacyl-sn-glycerol <=> UDP + 1,2-Diacyl-3-alpha-D-glucosyl-sn-glycerol (R10850, EC 2.4.1.337). Catalysed by 1,2-diacylglycerol 3-alpha-glucosyltransferase: LC508_01510.
* N-Acetyl-D-glucosamine 6-phosphate <=> D-Glucosamine 6-phosphate. N-Acetyl-D-glucosamine 6-phosphate + H2O <=> D-Glucosamine 6-phosphate + Acetate (R02059, EC 3.5.1.25). Catalysed by N-acetylglucosamine-6-phosphate deacetylase: nagA (LC508_19520).
* N-Acetyl-D-glucosamine 6-phosphate <=> N-Acetyl-D-mannosamine 6-phosphate (R02087, EC 5.1.3.9). Catalysed by N-acylglucosamine-6-phosphate 2-epimerase: LC508_19515.
* Lactosylceramide <=> Globotriaosylceramide. H2O + Globotriaosylceramide <=> D-Galactose + Lactosylceramide (R05961, EC 3.2.1.22). Catalysed by alpha-galactosidase: LC508_19145, LC508_21515; alpha-galactosidase: LC508_19265, LC508_19355, LC508_21150.
* Globotriaosylceramide <=> Globoside. H2O + Globoside <=> N-Acetyl-D-galactosamine + Globotriaosylceramide (R05963, EC 3.2.1.52). Catalysed by hexosaminidase: LC508_00660.
* GM3 <=> GM2. GM2 + H2O <=> GM3 + N-Acetyl-D-galactosamine (R06004, EC 3.2.1.52). Catalysed by hexosaminidase: LC508_00660.
* 5-Dehydro-4-deoxy-D-glucuronate <=> (4S)-4,6-Dihydroxy-2,5-dioxohexanoate (R04383, EC 5.3.1.17). Catalysed by 4-deoxy-L-threo-5-hexosulose-uronate ketol-isomerase: kduI (LC508_23535).
* Ethanolamine <=> Acetaldehyde. Ethanolamine <=> Acetaldehyde + Ammonia (R00749, EC 4.3.1.7). Catalysed by ethanolamine ammonia-lyase large subunit: LC508_03755; ethanolamine ammonia-lyase small subunit: eutC (LC508_03760); ethanolamine utilization protein EutA: eutA (LC508_03750).
* CDP-diacylglycerol <=> Phosphatidylglycerophosphate. CDP-diacylglycerol + sn-Glycerol 3-phosphate <=> CMP + Phosphatidylglycerophosphate (R01801, EC 2.7.8.5). Catalysed by CDP-diacylglycerol---glycerol-3-phosphate 3-phosphatidyltransferase: pgsA (LC508_05585), LC508_25810.
* Phosphatidylglycerophosphate <=> Phosphatidylglycerol. Phosphatidylglycerophosphate + H2O <=> Phosphatidylglycerol + Orthophosphate (R02029, EC 3.1.3.27). Catalysed by phosphatidylglycerophosphatase: LC508_27330.
* Cardiolipin <=> Phosphatidylglycerol. 2 Phosphatidylglycerol <=> Cardiolipin + Glycerol (R07390, EC 2.7.8.-). Catalysed by cardiolipin synthase A/B: cls (LC508_03020), cls (LC508_27385).
* D-Glucose 6-phosphate <=> D-Glucose. ATP + D-Glucose <=> ADP + D-Glucose 6-phosphate (R00299, EC 2.7.1.2). Catalysed by glucokinase: LC508_23775, LC508_24855, LC508_27640.
* D-Glucose 6-phosphate <=> D-Fructose 6-phosphate (R00771, EC 5.3.1.9). Catalysed by glucose-6-phosphate isomerase: LC508_19050, LC508_22150.
* Lactosylceramide <=> Glucosylceramide. Lactosylceramide + H2O <=> Glucosylceramide + D-Galactose (R03355, EC 3.2.1.23). Catalysed by beta-galactosidase: LC508_01955, LC508_01960, LC508_10245, LC508_18385, LC508_21255, LC508_22700, LC508_23475, LC508_25785.
* Lactosylceramide sulfate <=> Gangliotriaosylceramide-II3 sulfate. Gangliotriaosylceramide-II3 sulfate + H2O <=> Lactosylceramide sulfate + N-Acetyl-D-galactosamine (R12963, EC 3.2.1.52). Catalysed by hexosaminidase: LC508_00660.
* Cys-Gly <=> Glycine + L-Cysteine. Cys-Gly + H2O <=> L-Cysteine + Glycine (R00899, EC 3.4.11.1, 3.4.13.-). Catalysed by leucyl aminopeptidase: LC508_05475, LC508_14360; dipeptidase D: LC508_03625.
* R-S-Cysteinylglycine <=> S-Substituted L-cysteine. R-S-Cysteinylglycine + H2O <=> S-Substituted L-cysteine + Glycine (R04951, EC 3.4.11.1, 3.4.13.-). Catalysed by leucyl aminopeptidase: LC508_05475, LC508_14360; dipeptidase D: LC508_03625.
* L-Fucose <=> L-Fuculose (R03163, EC 5.3.1.25, 5.3.1.3). Catalysed by L-fucose/D-arabinose isomerase: LC508_11675, LC508_20810.
* L-Fuculose 1-phosphate <=> Glycerone phosphate. L-Fuculose 1-phosphate <=> Glycerone phosphate + (S)-Lactaldehyde (R02262, EC 4.1.2.17). Catalysed by L-fuculose-phosphate aldolase: LC508_11665.
* Nitroalkane <=> Nitrite. Ethylnitronate + Oxygen + Reduced FMN <=> Acetaldehyde + Nitrite + FMN + H2O (R00025, EC 1.13.12.16). Catalysed by nitronate monooxygenase: LC508_00650.
* 4-Hydroxy-2-oxoglutarate <=> Glyoxylate. 4-Hydroxy-2-oxoglutarate <=> Pyruvate + Glyoxylate (R00470, EC 4.1.3.42). Catalysed by 2-dehydro-3-deoxyphosphogluconate aldolase / (4S)-4-hydroxy-2-oxoglutarate aldolase: eda.
* L-Asparagine <=> L-Aspartate. ATP + L-Aspartate + Ammonia <=> AMP + Diphosphate + L-Asparagine (R00483, EC 6.3.1.1). Catalysed by aspartate--ammonia ligase: asnA (LC508_14950).
* L-Asparagine <=> L-Aspartate. L-Asparagine + H2O <=> L-Aspartate + Ammonia (R00485, EC 3.5.1.1). Catalysed by L-asparaginase: LC508_16080.
* L-Asparagine <=> L-Aspartate. ATP + L-Aspartate + L-Glutamine + H2O <=> AMP + Diphosphate + L-Asparagine + L-Glutamate (R00578, EC 6.3.5.4). Catalysed by asparagine synthase (glutamine-hydrolysing): LC508_13010, asnB (LC508_25735).
* ITP <=> IMP. ITP + H2O <=> IMP + Diphosphate (R00720, EC 3.6.1.66). Catalysed by XTP/dITP diphosphohydrolase: LC508_23800.
* Ethanol <=> Acetaldehyde. Ethanol + NADP+ <=> Acetaldehyde + NADPH + H+ (R00746, EC 1.1.1.2). Catalysed by alcohol dehydrogenase (NADP+): LC508_15215.
* Ethanol <=> Acetaldehyde. Ethanol + NAD+ <=> Acetaldehyde + NADH + H+ (R00754, EC 1.1.1.1). Catalysed by acetaldehyde dehydrogenase / alcohol dehydrogenase: adhE.
* D-Sorbitol <=> D-Fructose. D-Sorbitol + NAD+ <=> D-Fructose + NADH + H+ (R00875, EC 1.1.1.14). Catalysed by L-iditol 2-dehydrogenase: LC508_10265, LC508_10950.
* D-Ribose <=> D-Ribose 5-phosphate. ATP + D-Ribose <=> ADP + D-Ribose 5-phosphate (R01051, EC 2.7.1.15). Catalysed by ribokinase: LC508_07300, rbsK (LC508_07325), LC508_07330.
* ADP-ribose <=> D-Ribose 5-phosphate. ADP-ribose + H2O <=> AMP + D-Ribose 5-phosphate (R01054, EC 3.6.1.13, 3.6.1.-). Catalysed by ADP-ribose diphosphatase: LC508_23655.
* Butanal <=> Butanoyl-CoA. Butanal + CoA + NAD+ <=> Butanoyl-CoA + NADH + H+ (R01172, EC 1.2.1.10). Catalysed by acetaldehyde dehydrogenase (acetylating): LC508_03770; acetaldehyde dehydrogenase / alcohol dehydrogenase: adhE.
* O-Acetyl-L-homoserine <=> L-Homocysteine. O-Acetyl-L-homoserine + Hydrogen sulfide <=> L-Homocysteine + Acetate (R01287, EC 2.5.1.49). Catalysed by O-acetylhomoserine (thiol)-lyase: LC508_09090, LC508_19590.
* 1,4-beta-D-Xylan <=> D-Xylose. D-Xylose + 1,4-beta-D-Xylan <=> 1,4-beta-D-Xylan + H2O (R01433, EC 3.2.1.37). Catalysed by xylan 1,4-beta-xylosidase: LC508_04625, LC508_12010, LC508_23165.
* 2-Dehydro-3-deoxy-D-xylonate <=> Pyruvate. 2-Dehydro-3-deoxy-D-xylonate <=> Pyruvate + Glycolaldehyde (R01782, EC 4.1.2.28). Catalysed by 2-dehydro-3-deoxy-D-pentonate aldolase: LC508_22135.
* Cob(I)alamin <=> Cobamide coenzyme. ATP + Cob(I)alamin <=> Triphosphate + Cobamide coenzyme (R01492, EC 2.5.1.154, 2.5.1.17). Catalysed by ethanolamine utilization cobalamin adenosyltransferase: LC508_03780; cob(I)alamin adenosyltransferase: LC508_23215.
* Deoxycytidine <=> dCMP. dCMP + H2O <=> Deoxycytidine + Orthophosphate (R01664, EC 3.1.3.5). Catalysed by 5'-nucleotidase / UDP-sugar diphosphatase: LC508_22980.
* Butanoylphosphate <=> Butanoic acid. ATP + Butanoic acid <=> ADP + Butanoylphosphate (R01688, EC 2.7.2.7). Catalysed by butyrate kinase: buk (LC508_16140).
* (R)-S-Lactoylglutathione <=> (R)-Lactate. (R)-S-Lactoylglutathione + H2O <=> Glutathione + (R)-Lactate (R01736, EC 3.1.2.6). Catalysed by hydroxyacylglutathione hydrolase: LC508_07365.
* O-Acetyl-L-homoserine <=> L-Homoserine. Acetyl-CoA + L-Homoserine <=> CoA + O-Acetyl-L-homoserine (R01776, EC 2.3.1.31). Catalysed by homoserine O-succinyltransferase/O-acetyltransferase: metA.
* O-Acetyl-L-homoserine <=> L-Homocysteine. O-Acetyl-L-homoserine + Thiosulfate + Thioredoxin + H+ <=> L-Homocysteine + Sulfite + Thioredoxin disulfide + Acetate (R02026). Catalysed by O-acetylhomoserine (thiol)-lyase: LC508_09090, LC508_19590.
* Imidazole-4-acetaldehyde <=> Imidazole-4-acetate. Imidazole-4-acetaldehyde + NAD+ + H2O <=> Imidazole-4-acetate + NADH + H+ (R04065, EC 1.2.1.3). Catalysed by aldehyde dehydrogenase (NAD+): LC508_07505.
* (S)-Lactaldehyde <=> Methylglyoxal. (S)-Lactaldehyde + NAD+ <=> Methylglyoxal + NADH + H+ (R10715, EC 1.1.1.6). Catalysed by glycerol dehydrogenase: LC508_04605.
* Nicotinamide-beta-riboside <=> Nicotinamide. Nicotinamide-beta-riboside + Orthophosphate <=> Nicotinamide + alpha-D-Ribose 1-phosphate (R02294, EC 2.4.2.1). Catalysed by purine-nucleoside phosphorylase: LC508_24695.
* Nicotinamide-beta-riboside <=> Nicotinamide D-ribonucleotide. Nicotinamide D-ribonucleotide + H2O <=> Nicotinamide-beta-riboside + Orthophosphate (R02323, EC 3.1.3.5). Catalysed by 5'-nucleotidase / UDP-sugar diphosphatase: LC508_22980.
* Nicotinamide D-ribonucleotide <=> NAD+. NAD+ + H2O <=> AMP + Nicotinamide D-ribonucleotide (R00103, EC 3.6.1.22). Catalysed by NAD+ diphosphatase: nudC.
* Nicotinamide D-ribonucleotide <=> NAD+. ATP + Nicotinamide D-ribonucleotide <=> Diphosphate + NAD+ (R00137, EC 2.7.7.18). Catalysed by nicotinate-nucleotide adenylyltransferase: nadD.
* L-Rhamnose <=> L-Rhamnulose (R02437, EC 5.3.1.14). Catalysed by L-rhamnose isomerase: LC508_13870.
* L-Rhamnulose <=> L-Rhamnulose 1-phosphate. ATP + L-Rhamnulose <=> ADP + L-Rhamnulose 1-phosphate (R03014, EC 2.7.1.5). Catalysed by rhamnulokinase: LC508_11670, rhaB.
* L-Rhamnulose 1-phosphate <=> Glycerone phosphate. L-Rhamnulose 1-phosphate <=> Glycerone phosphate + (S)-Lactaldehyde (R02263, EC 4.1.2.19). Catalysed by rhamnulose-1-phosphate aldolase: rhaD.
* 2-Dehydro-3-deoxy-L-rhamnonate <=> (S)-Lactaldehyde. 2-Dehydro-3-deoxy-L-rhamnonate <=> (S)-Lactaldehyde + Pyruvate (R02261, EC 4.1.2.53). Catalysed by 2-dehydro-3-deoxy-L-rhamnonate aldolase: LC508_25950.
* Deoxycytidine <=> Deoxyuridine. Deoxycytidine + H2O <=> Deoxyuridine + Ammonia (R02485, EC 3.5.4.5). Catalysed by cytidine deaminase: cdd.
* Deoxyuridine <=> dUMP. dUMP + H2O <=> Deoxyuridine + Orthophosphate (R02102, EC 3.1.3.5). Catalysed by 5'-nucleotidase / UDP-sugar diphosphatase: LC508_22980.
* Deoxyuridine <=> Uracil. Deoxyuridine + Orthophosphate <=> Uracil + 2-Deoxy-D-ribose 1-phosphate (R02484, EC 2.4.2.3, 2.4.2.1). Catalysed by uridine phosphorylase: udp; purine-nucleoside phosphorylase: LC508_24695.
* (R)-S-Lactoylglutathione <=> Methylglyoxal. (R)-S-Lactoylglutathione <=> Glutathione + Methylglyoxal (R02530, EC 4.4.1.5). Catalysed by lactoylglutathione lyase: LC508_11465, LC508_26410.
* beta-D-Fructose 6-phosphate <=> alpha-D-Glucose 6-phosphate. alpha-D-Glucose 6-phosphate <=> beta-D-Fructose 6-phosphate (R02740, EC 5.3.1.9). Catalysed by glucose-6-phosphate isomerase: LC508_19050, LC508_22150.
* 2-Deoxy-D-ribose 1-phosphate <=> 2-Deoxy-D-ribose 5-phosphate (R02749, EC 5.4.2.7). Catalysed by phosphopentomutase: LC508_07630, LC508_26200.
* 2-Deoxy-D-ribose 5-phosphate <=> D-Glyceraldehyde 3-phosphate. 2-Deoxy-D-ribose 5-phosphate <=> D-Glyceraldehyde 3-phosphate + Acetaldehyde (R01066, EC 4.1.2.4). Catalysed by deoxyribose-phosphate aldolase: deoC (LC508_10260), deoC (LC508_20825), deoC (LC508_26205).
* 2-Deoxy-D-ribose 5-phosphate <=> Deoxyribose. 2-Deoxy-D-ribose 5-phosphate + ADP <=> Deoxyribose + ATP (R02750, EC 2.7.1.15). Catalysed by ribokinase: LC508_07300, rbsK, LC508_07330.
* 3-Oxoacyl-[acyl-carrier protein] <=> (3R)-3-Hydroxyacyl-[acyl-carrier protein]. (3R)-3-Hydroxyacyl-[acyl-carrier protein] + NADP+ <=> 3-Oxoacyl-[acyl-carrier protein] + NADPH + H+ (R02767, EC 1.1.1.100). Catalysed by 3-oxoacyl-[acyl-carrier protein] reductase: fabG.
* (3R)-3-Hydroxyacyl-[acyl-carrier protein] <=> trans-2,3-Dehydroacyl-[acyl-carrier protein]. (3R)-3-Hydroxyacyl-[acyl-carrier protein] <=> trans-2,3-Dehydroacyl-[acyl-carrier protein] + H2O (R10208, EC 4.2.1.59). Catalysed by 3-hydroxyacyl-[acyl-carrier-protein] dehydratase: fabZ.
* UDP-N-acetylmuramoyl-L-alanine <=> UDP-N-acetylmuramoyl-L-alanyl-D-glutamate. ATP + UDP-N-acetylmuramoyl-L-alanine + D-Glutamate <=> ADP + Orthophosphate + UDP-N-acetylmuramoyl-L-alanyl-D-glutamate (R02783, EC 6.3.2.9). Catalysed by UDP-N-acetylmuramoylalanine--D-glutamate ligase: murD (LC508_27065).
* UDP-N-acetylmuramoyl-L-alanyl-gamma-D-glutamyl-L-lysine <=> UDPMurNAc(oyl-L-Ala-D-gamma-Glu-L-Lys-D-Ala-D-Ala). ATP + UDP-N-acetylmuramoyl-L-alanyl-gamma-D-glutamyl-L-lysine + D-Alanyl-D-alanine <=> ADP + Orthophosphate + UDPMurNAc(oyl-L-Ala-D-gamma-Glu-L-Lys-D-Ala-D-Ala) (R04573, EC 6.3.2.10). Catalysed by UDP-N-acetylmuramoyl-tripeptide--D-alanyl-D-alanine ligase: LC508_15990.
* UDPMurNAc(oyl-L-Ala-D-gamma-Glu-L-Lys-D-Ala-D-Ala) <=> MurAc(oyl-L-Ala-D-gamma-Glu-L-Lys-D-Ala-D-Ala)-diphospho-undecaprenol. UDPMurNAc(oyl-L-Ala-D-gamma-Glu-L-Lys-D-Ala-D-Ala) + di-trans,poly-cis-Undecaprenyl phosphate <=> UMP + MurAc(oyl-L-Ala-D-gamma-Glu-L-Lys-D-Ala-D-Ala)-diphospho-undecaprenol (R05629, EC 2.7.8.13). Catalysed by phospho-N-acetylmuramoyl-pentapeptide-transferase: LC508_08450, mraY.
* MurAc(oyl-L-Ala-D-gamma-Glu-L-Lys-D-Ala-D-Ala)-diphospho-undecaprenol <=> Undecaprenyl-diphospho-N-acetylmuramoyl-(N-acetylglucosamine)-L-alanyl-gamma-D-glutamyl-L-lysyl-D-alanyl-D-alanine. MurAc(oyl-L-Ala-D-gamma-Glu-L-Lys-D-Ala-D-Ala)-diphospho-undecaprenol + UDP-N-acetyl-alpha-D-glucosamine <=> Undecaprenyl-diphospho-N-acetylmuramoyl-(N-acetylglucosamine)-L-alanyl-gamma-D-glutamyl-L-lysyl-D-alanyl-D-alanine + UDP (R05662, EC 2.4.1.227). Catalysed by UDP-N-acetylglucosamine--N-acetylmuramyl-(pentapeptide) pyrophosphoryl-undecaprenol N-acetylglucosamine transferase: LC508_21955.
* Undecaprenyl-diphospho-N-acetylmuramoyl-(N-acetylglucosamine)-L-alanyl-gamma-D-glutamyl-L-lysyl-D-alanyl-D-alanine <=> Undecaprenyl-diphospho-N-acetylmuramoyl-(N-acetylglucosamine)-L-alanyl-D-isoglutaminyl-L-lysyl-D-alanyl-D-alanine. ATP + Undecaprenyl-diphospho-N-acetylmuramoyl-(N-acetylglucosamine)-L-alanyl-gamma-D-glutamyl-L-lysyl-D-alanyl-D-alanine + Ammonia <=> ADP + Orthophosphate + Undecaprenyl-diphospho-N-acetylmuramoyl-(N-acetylglucosamine)-L-alanyl-D-isoglutaminyl-L-lysyl-D-alanyl-D-alanine (R05030, EC 6.3.5.13). Catalysed by lipid II isoglutaminyl synthase (glutamine-hydrolysing): LC508_08470; lipid II isoglutaminyl synthase (glutamine-hydrolysing): LC508_08465.
* XTP <=> Xanthosine 5'-phosphate. XTP + H2O <=> Xanthosine 5'-phosphate + Diphosphate (R02720, EC 3.6.1.66). Catalysed by XTP/dITP diphosphohydrolase: LC508_23800.
* Pantetheine <=> Pantetheine 4'-phosphate. ATP + Pantetheine <=> ADP + Pantetheine 4'-phosphate (R02971, EC 2.7.1.33). Catalysed by type III pantothenate kinase: LC508_18940.
* 3-Mercaptolactate <=> Mercaptopyruvate. 3-Mercaptolactate + NAD+ <=> Mercaptopyruvate + NADH + H+ (R03104, EC 1.1.1.27). Catalysed by L-lactate dehydrogenase: LC508_14185, LC508_15305.
* UDP-N-acetylmuramoyl-L-alanine <=> UDP-N-acetylmuramate. ATP + UDP-N-acetylmuramate + L-Alanine <=> ADP + Orthophosphate + UDP-N-acetylmuramoyl-L-alanine (R03193, EC 6.3.2.8). Catalysed by UDP-N-acetylmuramate--alanine ligase: murC (LC508_15575).
* 4-Trimethylammoniobutanal <=> 4-Trimethylammoniobutanoate. 4-Trimethylammoniobutanal + NAD+ + H2O <=> 4-Trimethylammoniobutanoate + NADH + H+ (R03283, EC 1.2.1.3). Catalysed by aldehyde dehydrogenase (NAD+): LC508_07505.
* 2-Carboxy-2,5-dihydro-5-oxofuran-2-acetate <=> 2-Oxo-2,3-dihydrofuran-5-acetate. 2-Carboxy-2,5-dihydro-5-oxofuran-2-acetate <=> 2-Oxo-2,3-dihydrofuran-5-acetate + CO2 (R03470, EC 4.1.1.44). Catalysed by 4-carboxymuconolactone decarboxylase: LC508_05225.
* Carbamate <=> Carbamoyl phosphate. ATP + Carbamate <=> ADP + Carbamoyl phosphate (R01395, EC 2.7.2.2, 6.3.5.5). Catalysed by carbamate kinase: arcC, LC508_26960; carbamoyl-phosphate synthase large subunit: carB; carbamoyl-phosphate synthase small subunit: LC508_26925.
* D-Allose <=> D-Allose 6-phosphate. ATP + D-Allose <=> ADP + D-Allose 6-phosphate (R03576, EC 2.7.1.55). Catalysed by allose kinase: alsK (LC508_19430).
* D-Allose 6-phosphate <=> D-Allulose 6-phosphate (R09030, EC 5.3.1.6). Catalysed by ribose 5-phosphate isomerase B: rpiB.
* Hydrogen selenide <=> Selenophosphoric acid. ATP + Hydrogen selenide + H2O <=> AMP + Selenophosphoric acid + Orthophosphate (R03595, EC 2.7.9.3). Catalysed by selenide, water dikinase: selD (LC508_10865).
* Glutaminyl-tRNA <=> L-Glutamine. ATP + L-Glutamine + tRNA(Gln) <=> AMP + Diphosphate + Glutaminyl-tRNA (R03652, EC 6.1.1.18). Catalysed by glutaminyl-tRNA synthetase: LC508_07580.
* Glutaminyl-tRNA <=> L-Glutamyl-tRNA(Gln). Glutaminyl-tRNA + L-Glutamate + Orthophosphate + ADP <=> L-Glutamyl-tRNA(Gln) + L-Glutamine + ATP + H2O (R03905, EC 6.3.5.7). Catalysed by aspartyl-tRNA(Asn)/glutamyl-tRNA(Gln) amidotransferase subunit A: gatA (LC508_20335); aspartyl-tRNA(Asn)/glutamyl-tRNA(Gln) amidotransferase subunit B: gatB (LC508_20340); aspartyl-tRNA(Asn)/glutamyl-tRNA(Gln) amidotransferase subunit C: gatC (LC508_20330).
* 2-Aminoethylphosphonate <=> Phosphonoacetaldehyde. 2-Aminoethylphosphonate + Pyruvate <=> Phosphonoacetaldehyde + L-Alanine (R04152, EC 2.6.1.37). Catalysed by 2-aminoethylphosphonate-pyruvate transaminase: phnW (LC508_20540).
* Globoside <=> alpha-D-Galactosyl-(1->4)-beta-D-galactosyl-(1->4)-beta-D-glucosyl-(1<->1)-ceramide. alpha-D-Galactosyl-(1->4)-beta-D-galactosyl-(1->4)-beta-D-glucosyl-(1<->1)-ceramide + N-Acetyl-D-galactosamine <=> Globoside + H2O (R04184, EC 3.2.1.52). Catalysed by hexosaminidase: LC508_00660.
* alpha-D-Galactosyl-(1->4)-beta-D-galactosyl-(1->4)-beta-D-glucosyl-(1<->1)-ceramide <=> Lactosylceramide. alpha-D-Galactosyl-(1->4)-beta-D-galactosyl-(1->4)-beta-D-glucosyl-(1<->1)-ceramide + H2O <=> D-Galactose + Lactosylceramide (R03618, EC 3.2.1.22). Catalysed by alpha-galactosidase: LC508_19145, LC508_21515; alpha-galactosidase: LC508_19265, LC508_19355, LC508_21150.
* N-Acetyl-D-galactosaminyl-(N-acetylneuraminyl)-D-galactosyl-D-glucosylceramide <=> GM3. N-Acetyl-D-galactosaminyl-(N-acetylneuraminyl)-D-galactosyl-D-glucosylceramide + H2O <=> GM3 + N-Acetyl-D-galactosamine (R04586, EC 3.2.1.52). Catalysed by hexosaminidase: LC508_00660.
* Phenylpropanoate <=> trans-Cinnamate. Phenylpropanoate + NAD+ <=> trans-Cinnamate + NADH + H+ (R02252, EC 1.3.1.31). Catalysed by 2-enoate reductase: LC508_00815, LC508_06100, LC508_16055, LC508_26380.
* 5-Hydroxyindoleacetaldehyde <=> 5-Hydroxyindoleacetate. 5-Hydroxyindoleacetaldehyde + NAD+ + H2O <=> 5-Hydroxyindoleacetate + H+ + NADH (R04903, EC 1.2.1.3). Catalysed by aldehyde dehydrogenase (NAD+): LC508_07505.
* L-Selenocystathionine <=> Selenohomocysteine. L-Selenocystathionine + H2O <=> Selenohomocysteine + Ammonia + Pyruvate (R04941, EC 4.4.1.13). Catalysed by cysteine-S-conjugate beta-lyase: LC508_19135.
* Selenohomocysteine <=> L-Selenomethionine. Selenohomocysteine + 5-Methyltetrahydropteroyltri-L-glutamate <=> L-Selenomethionine + Tetrahydropteroyltri-L-glutamate (R09365, EC 2.1.1.13). Catalysed by 5-methyltetrahydrofolate--homocysteine methyltransferase: LC508_27405.
* L-Selenomethionine <=> Selenomethionyl-tRNA(Met). ATP + L-Selenomethionine + tRNA(Met) <=> AMP + Diphosphate + Selenomethionyl-tRNA(Met) (R04773, EC 6.1.1.10). Catalysed by methionyl-tRNA synthetase: metG (LC508_21210).
* GA2 <=> Lactosylceramide. GA2 + H2O <=> Lactosylceramide + N-Acetyl-D-galactosamine (R03492, EC 3.2.1.52). Catalysed by hexosaminidase: LC508_00660.
* trans-3-Chloroacrylic acid <=> trans-3-Chloroallyl aldehyde. trans-3-Chloroallyl aldehyde + H2O <=> trans-3-Chloroacrylic acid + 2 H+ (R05237, EC 1.2.1.3). Catalysed by aldehyde dehydrogenase (NAD+): LC508_07505.
* trans-3-Chloroallyl aldehyde <=> trans-3-Chloro-2-propene-1-ol. trans-3-Chloro-2-propene-1-ol + NAD+ <=> trans-3-Chloroallyl aldehyde + NADH + H+ (R05233, EC 1.1.1.1). Catalysed by acetaldehyde dehydrogenase / alcohol dehydrogenase: adhE.
* cis-3-Chloroacrylic acid <=> cis-3-Chloroallyl aldehyde. cis-3-Chloroallyl aldehyde + H2O <=> cis-3-Chloroacrylic acid + 2 H+ (R05238, EC 1.2.1.3). Catalysed by aldehyde dehydrogenase (NAD+): LC508_07505.
* cis-3-Chloroallyl aldehyde <=> cis-3-Chloro-2-propene-1-ol. cis-3-Chloro-2-propene-1-ol + NAD+ <=> cis-3-Chloroallyl aldehyde + NADH + H+ (R05234, EC 1.1.1.1). Catalysed by acetaldehyde dehydrogenase / alcohol dehydrogenase: adhE.
* Chloroacetic acid <=> Chloroacetaldehyde. Chloroacetaldehyde + NAD+ + H2O <=> Chloroacetic acid + NADH + H+ (R05286, EC 1.2.1.3). Catalysed by aldehyde dehydrogenase (NAD+): LC508_07505.
* Chloroacetic acid <=> Glycolate. Chloroacetic acid + H2O <=> Glycolate + Hydrochloric acid (R05287, EC 3.8.1.2). Catalysed by 2-haloacid dehalogenase: LC508_05395.
* Cobalt-precorrin 3 <=> Cobalt-precorrin 4. Cobalt-precorrin 3 + S-Adenosyl-L-methionine <=> Cobalt-precorrin 4 + S-Adenosyl-L-homocysteine (R05809, EC 2.1.1.131). Catalysed by precorrin-3B C17-methyltransferase / cobalt-factor III methyltransferase: cobJ.
* L-Allothreonine <=> Glycine. L-Allothreonine <=> Glycine + Acetaldehyde (R06171, EC 4.1.2.48). Catalysed by threonine aldolase: LC508_21350.
* 1D-chiro-Inositol <=> 1-Keto-D-chiro-inositol. 1D-chiro-Inositol + NAD+ <=> 1-Keto-D-chiro-inositol + NADH + H+ (R09951, EC 1.1.1.369). Catalysed by myo-inositol 2-dehydrogenase / D-chiro-inositol 1-dehydrogenase: LC508_09720, iolG, LC508_13120, LC508_13135, LC508_20800, LC508_21520, LC508_23975, LC508_25575.
* 1-Keto-D-chiro-inositol <=> 2,4,6/3,5-Pentahydroxycyclohexanone (R09952, EC 5.3.99.11). Catalysed by 2-keto-myo-inositol isomerase: LC508_25580.
* Linamarin <=> Acetone cyanohydrin. Linamarin + H2O <=> Acetone cyanohydrin + beta-D-Glucose (R10040, EC 3.2.1.21). Catalysed by beta-glucosidase: LC508_06955, LC508_09385, LC508_09390, LC508_12565, LC508_12580, bglX, LC508_18010, LC508_19530, LC508_20860, LC508_22265, LC508_23110, LC508_26465, LC508_27595; beta-glucosidase: LC508_17060, LC508_22735.
* Propan-2-ol <=> Acetone. Propan-2-ol + NAD+ <=> Acetone + NADH + H+ (R10703, EC 1.1.1.-). Catalysed by alcohol dehydrogenase: LC508_14730.
* Propane-1,2-diol <=> Hydroxyacetone. Propane-1,2-diol + NAD+ <=> Hydroxyacetone + NADH + H+ (R10717, EC 1.1.1.6). Catalysed by glycerol dehydrogenase: LC508_04605.
* (S)-2-Aminobutanoate <=> 2-Oxobutanoate. (S)-2-Aminobutanoate + 2-Oxoglutarate <=> 2-Oxobutanoate + L-Glutamate (R10991, EC 2.6.1.42). Catalysed by branched-chain amino acid aminotransferase: LC508_13315.
* Isomaltose <=> D-Glucose. Isomaltose + H2O <=> alpha-D-Glucose + D-Glucose (R01718, EC 3.2.1.10). Catalysed by oligo-1,6-glucosidase: LC508_01830, LC508_15385, LC508_19335.
* Acyl-[acyl-carrier protein] <=> Acyl phosphate. Acyl-[acyl-carrier protein] + Orthophosphate <=> Acyl phosphate + Acyl-carrier protein (R12240, EC 2.3.1.274). Catalysed by phosphate acyltransferase: plsX (LC508_02290).
* Daidzin <=> Daidzein. Daidzin + H2O <=> Daidzein + beta-D-Glucose (R13051, EC 3.2.1.21). Catalysed by beta-glucosidase: LC508_06955, LC508_09385, LC508_09390, LC508_12565, LC508_12580, bglX, LC508_18010, LC508_19530, LC508_20860, LC508_22265, LC508_23110, LC508_26465, LC508_27595; beta-glucosidase: LC508_17060, LC508_22735.
* Acyl-[acyl-carrier protein] + Malonyl-[acyl-carrier protein] <=> 3-Oxoacyl-[acyl-carrier protein] + CO2 + Acyl-carrier protein (R02768, EC 2.3.1.179). Catalysed by 3-oxoacyl-[acyl-carrier-protein] synthase II: fabF.

Other genes on the map
* LC508_22200: hypothetical protein [K02107]
* LC508_06170: F0F1 ATP synthase subunit A [K02108]
* atpF (LC508_06160): F0F1 ATP synthase subunit B [K02109]
* atpE (LC508_06165): ATP synthase F0 subunit C [K02110]
* atpA (LC508_06150): F0F1 ATP synthase subunit alpha [K02111; EC 7.1.2.2, 7.2.2.1]
* atpD (LC508_06140): F0F1 ATP synthase subunit beta [K02112; EC 7.1.2.2, 7.2.2.1]
* atpH (LC508_06155): ATP synthase F1 subunit delta [K02113]
* atpC (LC508_06135): ATP synthase F1 subunit epsilon [K02114]
* atpG (LC508_06145): ATP synthase F1 subunit gamma [K02115]
* LC508_21700: V-type ATP synthase subunit A [K02117; EC 7.1.2.2, 7.2.2.1]
* LC508_22230: V-type ATP synthase subunit A [K02117; EC 7.1.2.2, 7.2.2.1]
* LC508_21695: V-type ATP synthase subunit B [K02118]
* LC508_22235: V-type ATP synthase subunit B [K02118]
* LC508_21725: V-type ATPase subunit [K02119]
* LC508_22220: V-type ATPase subunit [K02119]
* LC508_21690: V-type ATP synthase subunit D [K02120]
* LC508_22240: V-type ATP synthase subunit D [K02120]
* LC508_22215: hypothetical protein [K02121]
* LC508_21710: V-type ATP synthase subunit F [K02122]
* LC508_22225: V-type ATP synthase subunit F [K02122]
* LC508_21720: ATPase [K02123]
* LC508_22205: V-type ATP synthase subunit I [K02123]
* LC508_21715: ATP synthase subunit C [K02124]
* LC508_22210: V-type ATP synthase subunit K [K02124]
* LC508_11660: fucose isomerase [K02431; EC 5.1.3.29]
* nagB (LC508_19445): glucosamine-6-phosphate deaminase [K02564; EC 3.5.99.6]
* nagB (LC508_24810): glucosamine-6-phosphate deaminase [K02564; EC 3.5.99.6]
* LC508_03535: penicillin-binding protein 2 [K05364]
* LC508_16800: hypothetical protein [K05364]
* LC508_24860: PBP1A family penicillin-binding protein [K05366; EC 2.4.99.28, 3.4.16.4]
* LC508_03215: D-alanyl-D-alanine carboxypeptidase [K07258; EC 3.4.16.4]
* LC508_03265: D-alanyl-D-alanine carboxypeptidase [K07258; EC 3.4.16.4]
* LC508_04515: D-alanyl-D-alanine carboxypeptidase [K07258; EC 3.4.16.4]
* LC508_04975: serine hydrolase [K07258; EC 3.4.16.4]
* LC508_18155: D-alanyl-D-alanine carboxypeptidase [K07258; EC 3.4.16.4]
* vanY-D (LC508_18535): transpeptidase-like D-Ala-D-Ala carboxypeptidase VanY-D [K07258; EC 3.4.16.4]
* LC508_20420: D-alanyl-D-alanine carboxypeptidase [K07258; EC 3.4.16.4]
* LC508_26795: D-alanyl-D-alanine carboxypeptidase [K07258; EC 3.4.16.4]
* LC508_19100: M15 family metallopeptidase [K07260; EC 3.4.17.14]
* LC508_27050: cell division protein FtsI [K08384]
* LC508_27055: peptidoglycan glycosyltransferase [K08384]
* LC508_16885: hypothetical protein [K25916; EC 2.1.1.382]

Name of this pathway: Metabolic pathways - Blautia parvula
KEGG pathway blar01100

Modules complete in this genome
* Lysine biosynthesis, DAP dehydrogenase pathway, aspartate => lysine (M00526)
* Lysine biosynthesis, DAP aminotransferase pathway, aspartate => lysine (M00527)
* Valine/isoleucine biosynthesis, pyruvate => valine / 2-oxobutanoate => isoleucine (M00019)
* Cysteine biosynthesis, serine => cysteine (M00021)
* Tryptophan biosynthesis, chorismate => tryptophan (M00023)
* C10-C20 isoprenoid biosynthesis, bacteria (M00364)
* Histidine biosynthesis, PRPP => histidine (M00026)
* Ornithine biosynthesis, glutamate => ornithine (M00028)
* De novo pyrimidine biosynthesis, glutamine (+ PRPP) => UMP (M00051)
* beta-Oxidation, acyl-CoA synthesis (M00086)
* Glucuronate degradation, glucuronate => pyruvate + glyceraldehyde-3P (M00061)
* Histidine degradation, histidine => N-formiminoglutamate => glutamate (M00045)
* Glycolysis, core module involving three-carbon compounds (M00002)
* Gluconeogenesis, oxaloacetate => fructose-6P (M00003)
* Pentose phosphate pathway (Pentose phosphate cycle) (M00004)
* PRPP biosynthesis, ribose-5P => PRPP (M00005)
* Pentose phosphate pathway, oxidative phase, glucose-6P => ribulose-5P (M00006)
* Glycolysis (Embden-Meyerhof pathway), glucose => pyruvate (M00001)
* NAD biosynthesis, aspartate => quinolinate => NAD (M00115)
* Pentose phosphate pathway, non-oxidative phase, fructose-6P => ribose-5P (M00007)
* Proline biosynthesis, glutamate => proline (M00015)
* Cobalamin biosynthesis, cobyrinate a,c-diamide => cobalamin (M00122)
* C5 isoprenoid biosynthesis, non-mevalonate pathway (M00096)
* Galactose degradation, Leloir pathway, galactose => alpha-D-glucose-1P (M00632)
* UDP-Gal biosynthesis, Gal => UDP-Gal (M00554)
* Isoleucine biosynthesis, threonine => 2-oxobutanoate => isoleucine (M00570)
* Galacturonate degradation, bacteria, galacturonate => pyruvate + glyceraldehyde-3P (M00631)
* F-type ATPase, prokaryotes and chloroplasts (M00157)
* V/A-type ATPase, prokaryotes (M00159)
* Phosphate acetyltransferase-acetate kinase pathway, acetyl-CoA => acetate (M00579)
* Leucine biosynthesis, 2-oxoisovalerate => 2-oxoisocaproate (M00432)
* Fatty acid biosynthesis, elongation (M00083)
* Pyruvate oxidation, pyruvate => acetyl-CoA (M00307)
* Phosphatidylethanolamine (PE) biosynthesis, PA => PS => PE (M00093)
* Arginine biosynthesis, ornithine => arginine (M00844)
* dTDP-L-Rha biosynthesis, Glc-1P => dTDP-L-Rha (M00793)
* Glycogen biosynthesis, glucose-1P => glycogen/starch (M00854)
* Guanine ribonucleotide degradation, GMP => Urate (M00959)
* UDP-GlcNAc biosynthesis, prokaryotes, Fru-6P => UDP-GlcNAc (M00909)
* Adenine ribonucleotide degradation, AMP => Urate (M00958)
* Pyridoxal phosphate biosynthesis, R5P + glyceraldehyde-3P + glutamine => pyridoxal-P (M00916)
* Thiamine salvage pathway, HMP/HET => TMP (M00899)
* UDP-MurNAc biosynthesis, Fru-6P => UDP-MurNAc (M00995)
* UDP-Galf biosynthesis, UDP-Glc => UDP-Galf (M01004)

Related pathways
* Glycolysis / Gluconeogenesis; Citrate cycle (TCA cycle); Pentose phosphate pathway; Pentose and glucuronate interconversions; Fructose and mannose metabolism; Galactose metabolism; Ascorbate and aldarate metabolism; Fatty acid biosynthesis; Fatty acid degradation; Oxidative phosphorylation; Arginine biosynthesis; Purine metabolism; Pyrimidine metabolism; Alanine, aspartate and glutamate metabolism; Glycine, serine and threonine metabolism; Monobactam biosynthesis; Cysteine and methionine metabolism; Valine, leucine and isoleucine degradation; Valine, leucine and isoleucine biosynthesis; Lysine biosynthesis; Penicillin and cephalosporin biosynthesis; Arginine and proline metabolism; Carbapenem biosynthesis; Histidine metabolism; Tyrosine metabolism; Phenylalanine metabolism; Benzoate degradation; Tryptophan metabolism; Phenylalanine, tyrosine and tryptophan biosynthesis; Novobiocin biosynthesis; beta-Alanine metabolism; Taurine and hypotaurine metabolism; Phosphonate and phosphinate metabolism; Selenocompound metabolism; Cyanoamino acid metabolism; D-Amino acid metabolism; Glutathione metabolism; Starch and sucrose metabolism; Other glycan degradation; Amino sugar and nucleotide sugar metabolism; Streptomycin biosynthesis; Polyketide sugar unit biosynthesis; Acarbose and validamycin biosynthesis; Lipopolysaccharide biosynthesis; O-Antigen nucleotide sugar biosynthesis; Exopolysaccharide biosynthesis; Peptidoglycan biosynthesis; Teichoic acid biosynthesis; Glycerolipid metabolism; Inositol phosphate metabolism; Glycerophospholipid metabolism; Sphingolipid metabolism; Pyruvate metabolism; Chloroalkane and chloroalkene degradation; Naphthalene degradation; Aminobenzoate degradation; Glyoxylate and dicarboxylate metabolism; Nitrotoluene degradation; Propanoate metabolism; Styrene degradation; Butanoate metabolism; C5-Branched dibasic acid metabolism; One carbon pool by folate; Methane metabolism; Thiamine metabolism; Riboflavin metabolism; Vitamin B6 metabolism; Nicotinate and nicotinamide metabolism; Pantothenate and CoA biosynthesis; Biotin metabolism; Folate biosynthesis; Porphyrin metabolism; Terpenoid backbone biosynthesis; Limonene degradation; Nitrogen metabolism; Sulfur metabolism; Caprolactam degradation; Degradation of flavonoids; Biosynthesis of various plant secondary metabolites
